# Pentose phosphate pathway - Klebsiella pneumoniae subsp. pneumoniae KPNIH29
KEGG pathway kpv00030
Organism: Klebsiella pneumoniae subsp. pneumoniae KPNIH29 (Prokaryotes > Bacteria > Enterobacteria > Klebsiella)
The steps and any description are KEGG's general ones. This genome's genes are matched to them by orthology.
Only part of this genome's gene assignments is listed here.
Class: Metabolism > Carbohydrate metabolism

Pentose phosphate pathway (Pentose phosphate cycle) (module M00004, complete in this genome)
Step 1: beta-D-Glucose 6-phosphate => D-Glucono-1,5-lactone 6-phosphate. beta-D-Glucose 6-phosphate + NADP+ <=> D-Glucono-1,5-lactone 6-phosphate + NADPH + H+ (R02736, EC 1.1.1.363, 1.1.1.49). Catalysed by glucose-6-phosphate 1-dehydrogenase: KPNIH29_16835. Alternatively: beta-D-Glucose 6-phosphate + NAD+ <=> D-Glucono-1,5-lactone 6-phosphate + NADH + H+ (R10907, EC 1.1.1.363). Catalysed by glucose-6-phosphate 1-dehydrogenase: KPNIH29_16835.
Step 2: D-Glucono-1,5-lactone 6-phosphate => 6-Phospho-D-gluconate. D-Glucono-1,5-lactone 6-phosphate + H2O <=> 6-Phospho-D-gluconate (R02035, EC 3.1.1.31). Catalysed by 6-phosphogluconolactonase: KPNIH29_08245.
Step 3: 6-Phospho-D-gluconate => D-Ribulose 5-phosphate. 6-Phospho-D-gluconate + NADP+ <=> D-Ribulose 5-phosphate + CO2 + NADPH + H+ (R01528, EC 1.1.1.44). Catalysed by 6-phosphogluconate dehydrogenase: KPNIH29_17785. Alternatively: 6-Phospho-D-gluconate + NAD+ <=> D-Ribulose 5-phosphate + CO2 + NADH + H+ (R10221, EC 1.1.1.343). Catalysed by 6-phosphogluconate dehydrogenase: KPNIH29_17785.
Step 4: D-Ribulose 5-phosphate <=> D-Xylulose 5-phosphate (R01529, EC 5.1.3.1). Catalysed by ribulose-phosphate 3-epimerase: KPNIH29_24305.
Step 5: From the product of step 3: D-Ribulose 5-phosphate <=> D-Ribose 5-phosphate. D-Ribose 5-phosphate <=> D-Ribulose 5-phosphate (R01056, EC 5.3.1.6). Catalysed by ribose 5-phosphate isomerase A: KPNIH29_22225; ribose 5-phosphate isomerase B: KPNIH29_10020.
Step 6: D-Ribose 5-phosphate + D-Xylulose 5-phosphate <=> Sedoheptulose 7-phosphate + D-Glyceraldehyde 3-phosphate. Sedoheptulose 7-phosphate + D-Glyceraldehyde 3-phosphate <=> D-Ribose 5-phosphate + D-Xylulose 5-phosphate (R01641, EC 2.2.1.1). Catalysed by transketolase: KPNIH29_07300, KPNIH29_07305, KPNIH29_08515, KPNIH29_08520, KPNIH29_10030, KPNIH29_19360, KPNIH29_22270.
Step 7: Sedoheptulose 7-phosphate + D-Glyceraldehyde 3-phosphate <=> D-Erythrose 4-phosphate + D-Fructose 6-phosphate (R08575, EC 2.2.1.2). Catalysed by transaldolase: KPNIH29_03890, KPNIH29_10025, KPNIH29_19355.
Step 8: D-Erythrose 4-phosphate + D-Xylulose 5-phosphate <=> D-Fructose 6-phosphate + D-Glyceraldehyde 3-phosphate. D-Fructose 6-phosphate + D-Glyceraldehyde 3-phosphate <=> D-Erythrose 4-phosphate + D-Xylulose 5-phosphate (R01067, EC 2.2.1.1). Catalysed by transketolase: KPNIH29_07300, KPNIH29_07305, KPNIH29_08515, KPNIH29_08520, KPNIH29_10030, KPNIH29_19360, KPNIH29_22270.
Step 9: D-Fructose 6-phosphate <=> alpha-D-Glucose 6-phosphate. alpha-D-Glucose 6-phosphate <=> D-Fructose 6-phosphate (R13199, EC 5.3.1.9). Catalysed by glucose-6-phosphate isomerase: pgi (KPNIH29_01315).
Step 10: alpha-D-Glucose 6-phosphate <=> beta-D-Glucose 6-phosphate (R02739, EC 5.3.1.9). Catalysed by glucose-6-phosphate isomerase: pgi.

Entner-Doudoroff pathway, glucose-6P => glyceraldehyde-3P + pyruvate (module M00008, complete in this genome)
Step 1: beta-D-Glucose 6-phosphate => D-Glucono-1,5-lactone 6-phosphate. Reaction R02736 (KPNIH29_16835), as in step 1 of module M00004.
Step 2: D-Glucono-1,5-lactone 6-phosphate => 6-Phospho-D-gluconate. Reaction R02035 (KPNIH29_08245), as in step 2 of module M00004.
Step 3: 6-Phospho-D-gluconate => 2-Dehydro-3-deoxy-6-phospho-D-gluconate. 6-Phospho-D-gluconate <=> 2-Dehydro-3-deoxy-6-phospho-D-gluconate + H2O (R02036, EC 4.2.1.12). Catalysed by phosphogluconate dehydratase: KPNIH29_16830.
Step 4: 2-Dehydro-3-deoxy-6-phospho-D-gluconate <=> D-Glyceraldehyde 3-phosphate + Pyruvate (R05605, EC 4.1.2.14). Catalysed by 2-dehydro-3-deoxyphosphogluconate aldolase / (4S)-4-hydroxy-2-oxoglutarate aldolase: KPNIH29_16825.

Formaldehyde assimilation, ribulose monophosphate pathway (module M00345, partly present)
Step 1: D-Ribulose 5-phosphate + Formaldehyde <=> D-arabino-Hex-3-ulose 6-phosphate. Reaction R05338.
Step 2: D-arabino-Hex-3-ulose 6-phosphate <=> D-Fructose 6-phosphate. Reaction R05339.
Step 3: D-Fructose 6-phosphate => D-Fructose 1,6-bisphosphate. ATP + D-Fructose 6-phosphate <=> ADP + D-Fructose 1,6-bisphosphate (R00756, EC 2.7.1.11). Catalysed by 6-phosphofructokinase 1: KPNIH29_00360; 6-phosphofructokinase 2: KPNIH29_15860.
Step 4: D-Fructose 1,6-bisphosphate <=> D-Glyceraldehyde 3-phosphate. D-Fructose 1,6-bisphosphate <=> Glycerone phosphate + D-Glyceraldehyde 3-phosphate (R01068, EC 4.1.2.13). Catalysed by fructose-bisphosphate aldolase, class II: KPNIH29_05655, KPNIH29_22255; fructose-bisphosphate aldolase, class I: KPNIH29_18010.

Further reactions
* D-Ribose 5-phosphate <=> 5-Phospho-alpha-D-ribose 1-diphosphate. ATP + D-Ribose 5-phosphate <=> AMP + 5-Phospho-alpha-D-ribose 1-diphosphate (R01049, EC 2.7.6.1). Catalysed by ribose-phosphate pyrophosphokinase: KPNIH29_16165.
* 2-Dehydro-3-deoxy-D-gluconate => 2-Dehydro-3-deoxy-6-phospho-D-gluconate. ATP + 2-Dehydro-3-deoxy-D-gluconate <=> ADP + 2-Dehydro-3-deoxy-6-phospho-D-gluconate (R01541, EC 2.7.1.45). Catalysed by 2-dehydro-3-deoxygluconokinase: KPNIH29_24920, KPNIH29_25120.
* D-Fructose 1,6-bisphosphate => D-Fructose 6-phosphate. D-Fructose 1,6-bisphosphate + H2O <=> D-Fructose 6-phosphate + Orthophosphate (R00762, EC 3.1.3.11). Catalysed by fructose-1,6-bisphosphatase II: KPNIH29_25580; fructose-1,6-bisphosphatase I: KPNIH29_02525.
* alpha-D-Glucose 6-phosphate <=> beta-D-Fructose 6-phosphate (R02740, EC 5.3.1.9). Catalysed by glucose-6-phosphate isomerase: pgi.
* D-Gluconic acid => 6-Phospho-D-gluconate. ATP + D-Gluconic acid <=> ADP + 6-Phospho-D-gluconate (R01737, EC 2.7.1.12). Catalysed by gluconokinase: gntK (KPNIH29_24535).
* D-Gluconic acid <=> 2-Keto-D-gluconic acid. D-Gluconic acid + NADP+ <=> 2-Keto-D-gluconic acid + NADPH + H+ (R01739, EC 1.1.1.215). Catalysed by glyoxylate/hydroxypyruvate/2-ketogluconate reductase: KPNIH29_25130.
* D-Gluconic acid => 2-Keto-D-gluconic acid. D-Gluconic acid + FAD <=> 2-Keto-D-gluconic acid + FADH2 (R01741, EC 1.1.99.3). Catalysed by gluconate 2-dehydrogenase alpha chain: KPNIH29_15315; gluconate 2-dehydrogenase gamma chain: KPNIH29_15320; gluconate 2-dehydrogenase (acceptor) , cytochrome c subunit: KPNIH29_15310.
* D-Glucono-1,5-lactone => D-Gluconic acid. D-Glucono-1,5-lactone + H2O <=> D-Gluconic acid (R01519, EC 3.1.1.17). Catalysed by gluconolactonase: KPNIH29_25465.
* D-Ribose <=> D-Ribose 5-phosphate. ATP + D-Ribose <=> ADP + D-Ribose 5-phosphate (R01051, EC 2.7.1.15). Catalysed by ribokinase: KPNIH29_00055, KPNIH29_13280, KPNIH29_13435.
* alpha-D-Ribose 1-phosphate <=> D-Ribose 5-phosphate (R01057, EC 5.4.2.2, 5.4.2.7). Catalysed by phosphoglucomutase: KPNIH29_07915; phosphopentomutase: KPNIH29_03760.
* 2-Deoxy-D-ribose 1-phosphate <=> 2-Deoxy-D-ribose 5-phosphate (R02749, EC 5.4.2.7). Catalysed by phosphopentomutase: KPNIH29_03760.
* 2-Deoxy-D-ribose 5-phosphate <=> D-Glyceraldehyde 3-phosphate. 2-Deoxy-D-ribose 5-phosphate <=> D-Glyceraldehyde 3-phosphate + Acetaldehyde (R01066, EC 4.1.2.4). Catalysed by deoxyribose-phosphate aldolase: KPNIH29_03750, KPNIH29_13295.
* Deoxyribose <=> 2-Deoxy-D-ribose 5-phosphate. 2-Deoxy-D-ribose 5-phosphate + ADP <=> Deoxyribose + ATP (R02750, EC 2.7.1.15). Catalysed by ribokinase: KPNIH29_00055, KPNIH29_13280, KPNIH29_13435.
* D-Glucose => D-Glucono-1,5-lactone. D-Glucose + Ubiquinone <=> D-Glucono-1,5-lactone + Ubiquinol (R06620, EC 1.1.5.2). Catalysed by quinoprotein glucose dehydrogenase: KPNIH29_04505.
* D-Ribose 1,5-bisphosphate => 5-Phospho-alpha-D-ribose 1-diphosphate. D-Ribose 1,5-bisphosphate + ATP <=> 5-Phospho-alpha-D-ribose 1-diphosphate + ADP (R06836, EC 2.7.4.23). Catalysed by ribose 1,5-bisphosphokinase: KPNIH29_01800.

Modules complete in this genome
* Glucuronate degradation, glucuronate => pyruvate + glyceraldehyde-3P (M00061)
* Pentose phosphate pathway (Pentose phosphate cycle) (M00004)
* PRPP biosynthesis, ribose-5P => PRPP (M00005)
* Pentose phosphate pathway, oxidative phase, glucose-6P => ribulose-5P (M00006)
* Pentose phosphate pathway, non-oxidative phase, fructose-6P => ribose-5P (M00007)
* Entner-Doudoroff pathway, glucose-6P => glyceraldehyde-3P + pyruvate (M00008)
* Galacturonate degradation, bacteria, galacturonate => pyruvate + glyceraldehyde-3P (M00631)
